One subsystem of AGORA2 Streptococcus agalactiae MRI Z1 035, a genome-scale metabolic model of Streptococcus agalactiae MRI Z1 035, version 2.01: 23 reactions and 30 genes.

- 2 ATP + L-glutamine + H2O + Bicarbonate → 2 ADP + Carbamoyl phosphate + L-glutamate + 2 H+ + phosphate in the cytosol. Carbamoyl-Phosphate Synthase (Glutamine-Hydrolysing) (EC 6.3.5.5), encoded by (SAG0144_RS112525 or SAG0144_RS111910 or WP_000826109.1) and (SAG0144_RS112530 or SAG0144_RS111915 or WP_001126464.1). Rhea 18636; KEGG R00575; MetaNetX MNXR96485.
- L-aspartate + Carbamoyl phosphate → N-Carbamoyl-L-aspartate + H+ + phosphate in the cytosol. aspartate carbamoyltransferase (EC 2.1.3.2), encoded by WP_001016473.1 or SAG0144_RS112520. Rhea 20016; KEGG R01397; MetaNetX MNXR96080.
- (S)-dihydroorotate + H2O ⇌ N-Carbamoyl-L-aspartate + H+ in the cytosol. Dihydroorotase (EC 3.5.2.3), encoded by SAG0144_RS112515 or WP_000275479.1. Rhea 24299; KEGG R01993; MetaNetX MNXR97428.
- ATP + L-glutamine + H2O + UTP → ADP + CTP + L-glutamate + 2 H+ + phosphate in the cytosol. CTP Synthase (Glutamine) (EC 6.3.4.2), encoded by SAG0144_RS115670 or (SAG0144_RS119870 or WP_000514045.1). Rhea 26429; KEGG R00573; MetaNetX MNXR96945.
- (S)-dihydroorotate + Ubiquinone-8 → Orotate + Ubiquinol-8 in the cytosol. dihydoorotic acid dehydrogenase (quinone8) (EC 1.3.5.2), encoded by (unknown gene and SAG0144_RS116955) or QOR44_RS02785 [WP_000254063.1]. MetaNetX MNXR68704.
- Orotate + 5-Phospho-alpha-D-ribose 1-diphosphate → Orotidine 5-phosphate + Diphosphate in the cytosol. Orotidine-5-phosphate pyrophosphate phosphoribosyltransferase (EC 2.4.2.10), encoded by (SAG0144_RS112510 or WP_000362328.1) or (WP_000220683.1 or SAG0144_RS116100). MetaNetX MNXR69599.
- H+ + Orotidine 5-phosphate → CO2 + UMP in the cytosol. Orotidine-5-Phosphate Decarboxylase (EC 4.1.1.23), encoded by WP_000890176.1 or SAG0144_RS112505. Rhea 11599; KEGG R00965; MetaNetX MNXR102190.
- (S)-dihydroorotate + Menaquinone 8 → Menaquinol 8 + Orotate in the cytosol. dihydroorotic acid (menaquinone-8) (EC 1.3.5.2), encoded by (unknown gene and SAG0144_RS116955) or QOR44_RS02785 [WP_000254063.1]. MetaNetX MNXR26702.
- ATP + Uridine → ADP + H+ + UMP in the cytosol. Uridine Kinase (ATP:Uridine) (EC 2.7.1.213, 2.7.1.48), encoded by SAG0144_RS113410 or WP_001227821.1. KEGG R00964; MetaNetX MNXR105162.
- Cytidine + dCTP → CMP + dCDP + H+ in the cytosol. cytidine kinase (dCTP:Cytidine) (EC 2.7.1.48), encoded by SAG0144_RS113410. MetaNetX MNXR73903.
- Cytidine + dUTP → CMP + dUDP + H+ in the cytosol. cytidine kinase (dUTP:Cytidine) (EC 2.7.1.48), encoded by SAG0144_RS113410. MetaNetX MNXR73904.
- Cytidine + dATP → CMP + dADP + H+ in the cytosol. cytidine kinase (dATP:Cytidine) (EC 2.7.1.48), encoded by SAG0144_RS113410. MetaNetX MNXR59265.
- Cytidine + dGTP → CMP + dGDP + H+ in the cytosol. cytidine kinase (dGTP:Cytidine) (EC 2.7.1.48), encoded by SAG0144_RS113410. MetaNetX MNXR73843.
- Cytidine + dTTP → CMP + dTDP + H+ in the cytosol. cytidine kinase (dTTP:Cytidine) (EC 2.7.1.48), encoded by SAG0144_RS113410. MetaNetX MNXR73844.
- GTP + Uridine → GDP + H+ + UMP in the cytosol. uridine kinase (GTP:Uridine) (EC 2.7.1.48), encoded by SAG0144_RS113410 or WP_001227821.1. KEGG R00968; MetaNetX MNXR105163.
- ITP(3-) + Uridine → H+ + IDP(3-) + UMP in the cytosol. uridine kinase (ITP:Uridine) (EC 2.7.1.48), encoded by SAG0144_RS113410 or WP_001227821.1. KEGG R00970; MetaNetX MNXR105164.
- Uridine + UTP → H+ + UDP + UMP in the cytosol. uridine kinase (UTP:Uridine) (EC 2.7.1.48), encoded by SAG0144_RS113410. MetaNetX MNXR73712.
- dCTP + Uridine → dCDP + H+ + UMP in the cytosol. uridine kinase (dCTP:Uridine) (EC 2.7.1.48), encoded by SAG0144_RS113410. MetaNetX MNXR73895.
- dUTP + Uridine → dUDP + H+ + UMP in the cytosol. uridine kinase (dUTP:Uridine) (EC 2.7.1.48), encoded by SAG0144_RS113410. MetaNetX MNXR73896.
- dATP + Uridine → dADP + H+ + UMP in the cytosol. uridine kinase (dATP:Uridine) (EC 2.7.1.48), encoded by SAG0144_RS113410. MetaNetX MNXR59266.
- dGTP + Uridine → dGDP + H+ + UMP in the cytosol. uridine kinase (dGTP:Uridine) (EC 2.7.1.48), encoded by SAG0144_RS113410. MetaNetX MNXR73814.
- dTTP + Uridine → dTDP + H+ + UMP in the cytosol. uridine kinase (dTTP:Uridine) (EC 2.7.1.48), encoded by SAG0144_RS113410. MetaNetX MNXR73845.
- alpha-D-Ribose 5-phosphate + uracil ⇌ H2O + Pseudouridine 5-phosphate in the cytosol. yUMP synthetase (EC 4.2.1.70), encoded by (SAG0144_RS112740 and SAG0144_RS115705) or ((SAG0144_RS120790 or WP_001222206.1) and (SAG0144_RS117675 or SAG0144_RS113525) and unknown genes and SAG0144_RS111900 and unknown gene). MetaNetX MNXR70083.

Genes: WP_001016473.1, SAG0144_RS112520, SAG0144_RS112525, SAG0144_RS111910, WP_000826109.1, SAG0144_RS112530, SAG0144_RS111915, WP_001126464.1, SAG0144_RS115670, SAG0144_RS119870, WP_000514045.1, SAG0144_RS116955, QOR44_RS02785, SAG0144_RS112515, WP_000275479.1, WP_000890176.1, SAG0144_RS112505, SAG0144_RS112510, WP_000362328.1, WP_000220683.1, SAG0144_RS116100, SAG0144_RS113410, WP_001227821.1, SAG0144_RS112740, SAG0144_RS115705, SAG0144_RS120790, WP_001222206.1, SAG0144_RS117675, SAG0144_RS113525, SAG0144_RS111900

Subsystem: Pyrimidine synthesis